fatty acid beta-oxidation II (peroxisome) in Fusobacterium mortiferum ATCC 9817
Subsystem of 469616.30 (emmamglass/PATHGENN), a genome-scale metabolic model of Fusobacterium mortiferum ATCC 9817. It holds 3 reactions and 4 genes.
The model file names no subsystems; reactions are grouped by the subsystem or pathway that their identifiers have in BiGG, VMH, KEGG or MetaCyc, so a group may be only a fragment of its pathway.
Identifiers like psyt:DSAG12_01122 are KEGG genes, often of other species, which seem to stand in for this genome's matching genes.

reaction | equation | compartment | EC | gene rule | PMID
rxn35692_c: Acyl-Coa Oxidase | O2 + Myristoyl-CoA -> H2O2 + (2E)-Tetradecenoyl-CoA | cytosol | 1.3.3.6 | psyt:DSAG12_01122 | -
rxn35691_c: Acyl-Coa Oxidase | Palmitoyl-CoA + O2 -> (2E)-Hexadecenoyl-CoA + H2O2 | cytosol | 1.3.3.6 | psyt:DSAG12_01122 | -
rxn35693_c: Acyl-Coa Oxidase | Hexanoyl-CoA + O2 -> (2E)-Hexenoyl-CoA + H2O2 | cytosol | 1.3.3.6 | psyt:DSAG12_01122 or fnu:FN1424 or csh:Closa_3930 or fmo:C4N19_06745 | -